AGORA2 Enterococcus faecalis TX4244: Zeatin biosynthesis
Organism: Enterococcus faecalis TX4244
3 reactions and 3 genes.

1. 2-Isopentenyl-diphosphate:ATP delta2-isopentenyltransferase (2IPDPIPT)
   ATP + Dimethylallyl diphosphate + proton <=> Isopentenyladenosine-5-triphosphate + Diphosphate  (cytosol)
   Genes: WP_002394624.1 or HMPREF9497_RS13390

2. O-Acetyl-L-serine acetate-lyase (adding N6-substituted adenine) (ASAL)
   O-Acetyl-L-serine + trans-Zeatin <=> Acetate + proton + Lupinate  (cytosol)
   Genes: WP_002394451.1

3. 2-Isopentenyl-diphosphate:ADP delta2-isopentenyltransferase (IPDPIPT)
   ADP + Dimethylallyl diphosphate + proton <=> Isopnetenyladenosine-5-diphosphate + Diphosphate  (cytosol)
   Genes: WP_002394624.1 or HMPREF9497_RS13390

Genes: WP_002394624.1, HMPREF9497_RS13390, WP_002394451.1